AGORA2 Streptococcus agalactiae LMG 15084: Glycerophospholipid metabolism
Organism: Streptococcus agalactiae LMG 15084
131 reactions and 42 genes.

- 14-methyl-hexa-decanoyl-ACP + CoA ⇌ acyl carrier protein + fa12coa,Anteiso-C17:0 CoA Anteisoheptadecanoyl-CoA in the cytosol. 14-methyl-hexa-decanoyl-ACP[acyl-carrier-protein] transferase (EC 2.3.1.180), encoded by SAG0083_RS114635 or WP_001045399.1.
- 2-methylbutanoyl-CoA(4-) + acyl carrier protein ⇌ 2-methylbutanoyl-ACP,2-methylbutyryl-ACP + CoA in the cytosol. 2-methylbutanoyl-CoA[acyl-carrier-protein] transferase (EC 2.3.1.180), encoded by WP_001045399.1 or SAG0083_RS114635.
- 12-methyl-tetra-decanoyl-ACP + CoA ⇌ acyl carrier protein + fa4coa,Anteiso-C15:0 CoA Anteisopentadecanoyl-CoA in the cytosol. 12-methyl-tetra-decanoyl-ACP[acyl-carrier-protein] transferase (EC 2.3.1.180), encoded by WP_001045399.1 or SAG0083_RS114635.
- acyl carrier protein + isobutyryl-CoA(4-) ⇌ 2-methylpropionyl-ACP,isobutyryl-ACP + CoA in the cytosol. 2-methylpropionyl-CoA[acyl-carrier-protein] transferase (EC 2.3.1.180), encoded by SAG0083_RS114635 or WP_001045399.1.
- 14-methyl-pentadecanoyl-ACP + CoA ⇌ acyl carrier protein + fa6coa,Iso-C16:0 CoA Isohexadecanoyl-CoA in the cytosol. 14-methyl-pentadecanoyl-ACP[acyl-carrier-protein] transferase (EC 2.3.1.180), encoded by SAG0083_RS114635 or WP_001045399.1.
- 15-methyl-hexa-decanoyl-ACP + CoA ⇌ acyl carrier protein + fa11coa, Iso-C17:0 CoA Isoheptadecanoyl-CoA in the cytosol. 15-methyl-hexa-decanoyl-ACP[acyl-carrier-protein] transferase (EC 2.3.1.180), encoded by WP_001045399.1 or SAG0083_RS114635.
- 13-methyl-tetra-decanoyl-ACP + CoA ⇌ acyl carrier protein + fa3coa,Iso-C15:0 CoA Isopentadecanoyl-CoA in the cytosol. 13-methyl-tetra-decanoyl-ACP[acyl-carrier-protein] transferase (EC 2.3.1.180), encoded by SAG0083_RS114635 or WP_001045399.1.
- 12-methyl-tridecanoyl-ACP + CoA ⇌ acyl carrier protein + fa1coa,Iso-C14:0 CoA Isotetradecanoyl-CoA in the cytosol. 12-methyl-tridecanoyl-ACP[acyl-carrier-protein] transferase (EC 2.3.1.180), encoded by WP_001045399.1 or SAG0083_RS114635.
- acyl carrier protein + Isovaleryl-CoA ⇌ 3-methylbutanoyl-ACP,isovaleryl-ACP + CoA in the cytosol. 3-methylbutanoyl-CoA[acyl-carrier-protein] transferase (EC 2.3.1.180), encoded by WP_001045399.1 or SAG0083_RS114635.
- CoA + Palmitoyl-ACP (n-C16:0ACP) ⇌ acyl carrier protein + Palmitoyl-CoA (n-C16:0CoA) in the cytosol. hexadecanoyl-ACP[acyl-carrier-protein] transferase (EC 2.3.1.180), encoded by SAG0083_RS114635 or WP_001045399.1.
- CoA + Octadecanoyl-ACP (n-C18:0ACP) ⇌ acyl carrier protein + Stearoyl-CoA (n-C18:0CoA) in the cytosol. stearyl-ACP[acyl-carrier-protein] transferase (EC 2.3.1.180), encoded by WP_001045399.1 or SAG0083_RS114635.
- CoA + Myristoyl-ACP (n-C14:0ACP) ⇌ acyl carrier protein + Tetradecanoyl-CoA (n-C14:0CoA) in the cytosol. tetradecanoyl-ACP[acyl-carrier-protein] transferase (EC 2.3.1.180), encoded by WP_001045399.1 or SAG0083_RS114635.
- 1-tetradecanoyl-sn-glycerol 3-phosphate + Tetradecanoyl-CoA (n-C14:0CoA) → CoA + 1,2-ditetradecanoyl-sn-glycerol 3-phosphate in the cytosol. myristoyl-1-acylglycerol-3-phosphate O-acyltransferase (EC 2.3.1.51), encoded by SAG0083_RS118135.
- CTP + H+ + 1,2-ditetradecanoyl-sn-glycerol 3-phosphate → CDP-1,2-ditetradecanoylglycerol + Diphosphate in the cytosol. CDP-diacylglycerol synthetase (n-C14:0) (EC 2.7.7.41), encoded by SAG0083_RS119025 or QOR44_RS09075 [WP_000664686.1].
- CDP-1,2-ditetradecanoylglycerol + Glycerol 3-phosphate → CMP + H+ + Phosphatidylglycerophosphate (ditetradecanoyl, n-C14:0) in the cytosol. Phosphatidylglycerol synthase (n-C14:0) (EC 2.7.8.5), encoded by WP_000976003.1 or SAG0083_RS116535.
- H2O + Phosphatidylglycerophosphate (ditetradecanoyl, n-C14:0) → Phosphatidylglycerol (ditetradecanoyl, n-C14:0) + phosphate in the cytosol. phosphatidylglycerol phosphate phosphatase (n-C14:0) (EC 3.1.3.27), encoded by SAG0083_RS112595.
- 2 Phosphatidylglycerol (ditetradecanoyl, n-C14:0) ⇌ cardiolipin (tetratetradecanoyl, n-C14:0) + Glycerol in the cytosol. myristoyl-cardiolipin synthase (EC 2.7.8.-), encoded by SAG0083_RS119975.
- 2 Phosphatidylglycerol (dihexadecanoyl, n-C16:0) ⇌ cardiolipin (tetrahexadecanoyl, n-C16:0) + Glycerol in the cytosol. palmitoyl-cardiolipin synthase (EC 2.7.8.-), encoded by SAG0083_RS119975.
- 2 Phosphatidylglycerol (dioctadecanoyl, n-C18:0) ⇌ cardiolipin (tetraoctadecanoyl, n-C18:0) + Glycerol in the cytosol. stearoyl-cardiolipin synthase (EC 2.7.8.-), encoded by SAG0083_RS119975.
- 2 Phosphatidylglycerol (12-methyl-tetradecanoyl, anteiso-C15) ⇌ cardiolipin (12-methyl-tetradecanoyl, anteiso-C15) + Glycerol in the cytosol. anteisopentadecanoyl-cardiolipin synthase (EC 2.7.8.-), encoded by SAG0083_RS119975.
- 2 Phosphatidylglycerol (14-methyl-hexadecanoyl, anteiso-C17) ⇌ cardiolipin (14-methyl-hexadecanoyl, anteiso-C17) + Glycerol in the cytosol. anteisoheptadecanoyl-cardiolipin synthase (EC 2.7.8.-), encoded by SAG0083_RS119975.
- 2 Phosphatidylglycerol (12-methyltridecanoyl, iso-C14) ⇌ cardiolipin (12-methyl-tridecanoyl, iso-C14) + Glycerol in the cytosol. isotetradecanoyl-cardiolipin synthase (EC 2.7.8.-), encoded by SAG0083_RS119975.
- 2 Phosphatidylglycerol (13-methyltetradecanoyl, iso-C15) ⇌ cardiolipin (13-methyl-tetradecanoyl, iso-C15) + Glycerol in the cytosol. isopentadecanoyl-cardiolipin synthase (EC 2.7.8.-), encoded by SAG0083_RS119975.
- 2 Phosphatidylglycerol (14-methylpentadecanoyl, iso-C16) ⇌ cardiolipin (14-methyl-pentadecanoyl, iso-C16) + Glycerol in the cytosol. isohexadecanoyl-cardiolipin synthase (EC 2.7.8.-), encoded by SAG0083_RS119975.
- 2 Phosphatidylglycerol (15-methyl-hexadecanoyl, iso-C17) ⇌ cardiolipin (15-methyl-hexadecanoyl, iso-C17) + Glycerol in the cytosol. isoheptadecanoyl-cardiolipin synthase (EC 2.7.8.-), encoded by SAG0083_RS119975.
- Glycerol + NAD+ → glycerone + H+ + NADH in the cytosol. Glycerol dehydrogenase (EC 1.1.1.6), encoded by (SAG0083_RS118585 or QOR44_RS01865 [WP_000862118.1] or SAG0083_RS113250 or QOR44_RS09470 [WP_000210838.1]) or (QOR44_RS09470 [WP_000210838.1] or SAG0083_RS113250 or SAG0083_RS118585 or QOR44_RS01865 [WP_000862118.1]).
- ATP + Glycerol → ADP + Glycerol 3-phosphate + H+ in the cytosol. Glycerol Kinase (EC 2.7.1.30), encoded by SAG0083_RS113540 or glpK [WP_000093527.1].
- Dodecanoyl-ACP (n-C12:0ACP) + Glycerol 3-phosphate → 1-acyl-sn-glycerol 3-phosphate(2-) + acyl carrier protein in the cytosol. glycerol-3-phosphate acyltransferase (C12:0) (EC 2.3.1.15), encoded by WP_001877125.1 or (SAG0083_RS120720 and SAG0083_RS113870).
- 1-acyl-sn-glycerol 3-phosphate(2-) + Dodecanoyl-ACP (n-C12:0ACP) → acyl carrier protein + 1,2-didodecanoyl-sn-glycerol 3-phosphate in the cytosol. 1-tetradecanoyl-sn-glycerol 3-phosphate O-acyltransferase (n-C12:0) (EC 2.3.1.51), encoded by SAG0083_RS118135.
- CTP + H+ + 1,2-didodecanoyl-sn-glycerol 3-phosphate → CDP-1,2-didodecanoylglycerol + Diphosphate in the cytosol. CDP-diacylglycerol synthetase (n-C12:0) (EC 2.7.7.41), encoded by QOR44_RS09075 [WP_000664686.1] or SAG0083_RS119025.
- CDP-1,2-didodecanoylglycerol + Glycerol 3-phosphate → CMP + H+ + Phosphatidylglycerophosphate (didodecanoyl, n-C12:0) in the cytosol. Phosphatidylglycerol synthase (n-C12:0) (EC 2.7.8.5), encoded by SAG0083_RS116535 or WP_000976003.1.
- H2O + Phosphatidylglycerophosphate (didodecanoyl, n-C12:0) → Phosphatidylglycerol (didodecanoyl, n-C12:0) + phosphate in the cytosol. phosphatidylglycerol phosphate phosphatase (n-C14:0) (EC 3.1.3.27), encoded by SAG0083_RS112595.
- Glycerol 3-phosphate + Myristoyl-ACP (n-C14:0ACP) → 1-tetradecanoyl-sn-glycerol 3-phosphate + acyl carrier protein in the cytosol. glycerol-3-phosphate acyltransferase (C14:0) (EC 2.3.1.15), encoded by WP_001877125.1 or (SAG0083_RS113870 and SAG0083_RS120720).
- 1-tetradecanoyl-sn-glycerol 3-phosphate + Myristoyl-ACP (n-C14:0ACP) → acyl carrier protein + 1,2-ditetradecanoyl-sn-glycerol 3-phosphate in the cytosol. 1-tetradecanoyl-sn-glycerol 3-phosphate O-acyltransferase (n-C14:0) (EC 2.3.1.51), encoded by SAG0083_RS118135.
- Glycerol 3-phosphate + cis-tetradec-7-enoyl-[acyl-carrier protein] (n-C14:1) → 1-tetradec-7-enoyl-sn-glycerol 3-phosphate + acyl carrier protein in the cytosol. glycerol-3-phosphate acyltransferase (C14:1) (EC 2.3.1.15), encoded by WP_001877125.1 or (SAG0083_RS113870 and SAG0083_RS120720).
- 1-tetradec-7-enoyl-sn-glycerol 3-phosphate + cis-tetradec-7-enoyl-[acyl-carrier protein] (n-C14:1) → acyl carrier protein + 1,2-ditetradec-7-enoyl-sn-glycerol 3-phosphate in the cytosol. 1-tetradec-7-enoyl-sn-glycerol 3-phosphate O-acyltransferase (n-C14:1) (EC 2.3.1.51), encoded by SAG0083_RS118135.
- CTP + H+ + 1,2-ditetradec-7-enoyl-sn-glycerol 3-phosphate → CDP-1,2-ditetradec-7-enoylglycerol + Diphosphate in the cytosol. CDP-diacylglycerol synthetase (n-C14:1) (EC 2.7.7.41), encoded by QOR44_RS09075 [WP_000664686.1] or SAG0083_RS119025.
- CDP-1,2-ditetradec-7-enoylglycerol + Glycerol 3-phosphate → CMP + H+ + Phosphatidylglycerophosphate (ditetradec-7-enoyl, n-C14:1) in the cytosol. Phosphatidylglycerol synthase (n-C14:1) (EC 2.7.8.5), encoded by WP_000976003.1 or SAG0083_RS116535.
- H2O + Phosphatidylglycerophosphate (ditetradec-7-enoyl, n-C14:1) → Phosphatidylglycerol (ditetradec-7-enoyl, n-C14:1) + phosphate in the cytosol. phosphatidylglycerol phosphate phosphatase (n-C14:1) (EC 3.1.3.27), encoded by SAG0083_RS112595.
- Glycerol 3-phosphate + Palmitoyl-ACP (n-C16:0ACP) → 1-hexadecanoyl-sn-glycerol 3-phosphate + acyl carrier protein in the cytosol. glycerol-3-phosphate acyltransferase (C16:0) (EC 2.3.1.15), encoded by WP_001877125.1 or (SAG0083_RS113870 and SAG0083_RS120720).
- 1-hexadecanoyl-sn-glycerol 3-phosphate + Palmitoyl-CoA (n-C16:0CoA) → CoA + 1,2-dihexadecanoyl-sn-glycerol 3-phosphate in the cytosol. palmitoyl-1-acylglycerol-3-phosphate O-acyltransferase (EC 2.3.1.51), encoded by SAG0083_RS118135.
- CTP + H+ + 1,2-dihexadecanoyl-sn-glycerol 3-phosphate → CDP-1,2-dihexadecanoylglycerol + Diphosphate in the cytosol. CDP-diacylglycerol synthetase (n-C16:0) (EC 2.7.7.41), encoded by SAG0083_RS119025 or QOR44_RS09075 [WP_000664686.1].
- CDP-1,2-dihexadecanoylglycerol + Glycerol 3-phosphate → CMP + H+ + Phosphatidylglycerophosphate (dihexadecanoyl, n-C16:0) in the cytosol. Phosphatidylglycerol synthase (n-C16:0) (EC 2.7.8.5), encoded by WP_000976003.1 or SAG0083_RS116535.
- H2O + Phosphatidylglycerophosphate (dihexadecanoyl, n-C16:0) → Phosphatidylglycerol (dihexadecanoyl, n-C16:0) + phosphate in the cytosol. phosphatidylglycerol phosphate phosphatase (n-C16:0) (EC 3.1.3.27), encoded by SAG0083_RS112595.
- 1-hexadecanoyl-sn-glycerol 3-phosphate + Palmitoyl-ACP (n-C16:0ACP) → acyl carrier protein + 1,2-dihexadecanoyl-sn-glycerol 3-phosphate in the cytosol. 1-hexadecanoyl-sn-glycerol 3-phosphate O-acyltransferase (n-C16:0) (EC 2.3.1.51), encoded by SAG0083_RS118135.
- Glycerol 3-phosphate + cis-hexadec-9-enoyl-[acyl-carrier protein] (n-C16:1) → 1-hexadec-9-enoyl-sn-glycerol 3-phosphate + acyl carrier protein in the cytosol. glycerol-3-phosphate acyltransferase (C16:1) (EC 2.3.1.15), encoded by WP_001877125.1 or (SAG0083_RS120720 and SAG0083_RS113870).
- 1-hexadec-9-enoyl-sn-glycerol 3-phosphate + cis-hexadec-9-enoyl-[acyl-carrier protein] (n-C16:1) → acyl carrier protein + 1,2-dihexadec-9-enoyl-sn-glycerol 3-phosphate in the cytosol. 1-hexadec-7-enoyl-sn-glycerol 3-phosphate O-acyltransferase (n-C16:1) (EC 2.3.1.51), encoded by SAG0083_RS118135.
- CTP + H+ + 1,2-dihexadec-9-enoyl-sn-glycerol 3-phosphate → CDP-1,2-dihexadec-9-enoylglycerol + Diphosphate in the cytosol. CDP-diacylglycerol synthetase (n-C16:1) (EC 2.7.7.41), encoded by SAG0083_RS119025 or QOR44_RS09075 [WP_000664686.1].
- CDP-1,2-dihexadec-9-enoylglycerol + Glycerol 3-phosphate → CMP + H+ + Phosphatidylglycerophosphate (dihexadec-9-enoyl, n-C16:1) in the cytosol. Phosphatidylglycerol synthase (n-C16:1) (EC 2.7.8.5), encoded by WP_000976003.1 or SAG0083_RS116535.
- H2O + Phosphatidylglycerophosphate (dihexadec-9-enoyl, n-C16:1) → Phosphatidylglycerol (dihexadec-9-enoyl, n-C16:1) + phosphate in the cytosol. phosphatidylglycerol phosphate phosphatase (n-C16:1) (EC 3.1.3.27), encoded by SAG0083_RS112595.
- Glycerol 3-phosphate + Octadecanoyl-ACP (n-C18:0ACP) → 1-octadecanoyl-sn-glycerol 3-phosphate + acyl carrier protein in the cytosol. glycerol-3-phosphate acyltransferase (C18:0) (EC 2.3.1.15), encoded by WP_001877125.1 or (SAG0083_RS113870 and SAG0083_RS120720).
- 1-octadecanoyl-sn-glycerol 3-phosphate + Stearoyl-CoA (n-C18:0CoA) → CoA + 1,2-dioctadecanoyl-sn-glycerol 3-phosphate in the cytosol. stearoyl-1-acylglycerol-3-phosphate O-acyltransferase (EC 2.3.1.51), encoded by SAG0083_RS118135.
- CTP + H+ + 1,2-dioctadecanoyl-sn-glycerol 3-phosphate → CDP-1,2-dioctadecanoylglycerol + Diphosphate in the cytosol. CDP-diacylglycerol synthetase (n-C18:0) (EC 2.7.7.41), encoded by SAG0083_RS119025 or QOR44_RS09075 [WP_000664686.1].
- CDP-1,2-dioctadecanoylglycerol + Glycerol 3-phosphate → CMP + H+ + Phosphatidylglycerophosphate (dioctadecanoyl, n-C18:0) in the cytosol. Phosphatidylglycerol synthase (n-C18:0) (EC 2.7.8.5), encoded by SAG0083_RS116535 or WP_000976003.1.
- H2O + Phosphatidylglycerophosphate (dioctadecanoyl, n-C18:0) → Phosphatidylglycerol (dioctadecanoyl, n-C18:0) + phosphate in the cytosol. phosphatidylglycerol phosphate phosphatase (n-C18:0) (EC 3.1.3.27), encoded by SAG0083_RS112595.
- CDP-1,2-dioctadecanoylglycerol + L-serine → CMP + H+ + phosphatidylserine (dioctadecanoyl, n-C18:0) in the cytosol. Phosphatidylserine syntase (n-C18:0) (EC 2.7.8.8), no gene assigned.
- H+ + phosphatidylserine (dioctadecanoyl, n-C18:0) → CO2 + phosphatidylethanolamine (dioctadecanoyl, n-C18:0) in the cytosol. Phosphatidylserine decarboxylase (n-C18:0) (EC 4.1.1.65), no gene assigned.
- H2O + 1,2-dioctadecanoyl-sn-glycerol 3-phosphate → 1,2-Diacyl-sn-glycerol (dioctadecanoyl, n-C18:0) + phosphate in the cytosol. Phosphatidate phosphatase (n-C18:0) (EC 3.1.3.4), no gene assigned.
- 1,2-Diacyl-sn-glycerol (dioctadecanoyl, n-C18:0) + ATP → ADP + H+ + 1,2-dioctadecanoyl-sn-glycerol 3-phosphate in the cytosol. diacylglycerol kinase (n-C18:0) (EC 2.7.1.107), encoded by SAG0083_RS111855 or WP_000744293.1 or WP_000833757.1 or WP_000177413.1.
- 1-octadecanoyl-sn-glycerol 3-phosphate + Octadecanoyl-ACP (n-C18:0ACP) → acyl carrier protein + 1,2-dioctadecanoyl-sn-glycerol 3-phosphate in the cytosol. 1-octadecanoyl-sn-glycerol 3-phosphate O-acyltransferase (n-C18:0) (EC 2.3.1.51), encoded by SAG0083_RS118135.
- Glycerol 3-phosphate + cis-octadec-11-enoyl-[acyl-carrier protein] (n-C18:1) → 1-octadec-11-enoyl-sn-glycerol 3-phosphate + acyl carrier protein in the cytosol. glycerol-3-phosphate acyltransferase (C18:1) (EC 2.3.1.15), encoded by WP_001877125.1 or (SAG0083_RS120720 and SAG0083_RS113870).
- 1-octadec-11-enoyl-sn-glycerol 3-phosphate + cis-octadec-11-enoyl-[acyl-carrier protein] (n-C18:1) → acyl carrier protein + 1,2-dioctadec-11-enoyl-sn-glycerol 3-phosphate in the cytosol. 1-octadec-7-enoyl-sn-glycerol 3-phosphate O-acyltransferase (n-C18:1) (EC 2.3.1.51), encoded by SAG0083_RS118135.
- CTP + H+ + 1,2-dioctadec-11-enoyl-sn-glycerol 3-phosphate → CDP-1,2-dioctadec-11-enoylglycerol + Diphosphate in the cytosol. CDP-diacylglycerol synthetase (n-C18:1) (EC 2.7.7.41), encoded by SAG0083_RS119025 or QOR44_RS09075 [WP_000664686.1].
- CDP-1,2-dioctadec-11-enoylglycerol + Glycerol 3-phosphate → CMP + H+ + Phosphatidylglycerophosphate (dioctadec-11-enoyl, n-C18:1) in the cytosol. Phosphatidylglycerol synthase (n-C18:1) (EC 2.7.8.5), encoded by SAG0083_RS116535 or WP_000976003.1.
- H2O + Phosphatidylglycerophosphate (dioctadec-11-enoyl, n-C18:1) → Phosphatidylglycerol (dioctadec-11-enoyl, n-C18:1) + phosphate in the cytosol. phosphatidylglycerol phosphate phosphatase (n-C18:1) (EC 3.1.3.27), encoded by SAG0083_RS112595.
- fa4coa,Anteiso-C15:0 CoA Anteisopentadecanoyl-CoA + Glycerol 3-phosphate + H+ → 1-anteisopentadecanoyl-sn-glycerol 3-phosphate (12-methyl-tetradecanoyl, anteiso-C15) + CoA in the cytosol. anteisopentadecanoyl-glycerol-3-phosphate O-acyltransferase (EC 2.3.1.15), encoded by WP_001877125.1 or (SAG0083_RS113870 and SAG0083_RS120720).
- 1-anteisopentadecanoyl-sn-glycerol 3-phosphate (12-methyl-tetradecanoyl, anteiso-C15) + fa4coa,Anteiso-C15:0 CoA Anteisopentadecanoyl-CoA → CoA + H+ + 1,2-dianteisopentadecanoyl-sn-glycerol 3-phosphate (12-methyl-tetradecanoyl, anteiso-C15) in the cytosol. anteisopentadecanoyl-1-acylglycerol-3-phosphate O-acyltransferase (EC 2.3.1.51), encoded by SAG0083_RS118135.
- CTP + H+ + 1,2-dianteisopentadecanoyl-sn-glycerol 3-phosphate (12-methyl-tetradecanoyl, anteiso-C15) → CDP-1,2-dianteisopentadecanoylglycerol (12-methyl-tetradecanoyl, anteiso-C15) + Diphosphate in the cytosol. anteisopentadecanoyl-phosphatidate cytidylyltransferase (EC 2.7.7.41), encoded by QOR44_RS09075 [WP_000664686.1] or SAG0083_RS119025.
- CDP-1,2-dianteisopentadecanoylglycerol (12-methyl-tetradecanoyl, anteiso-C15) + Glycerol 3-phosphate → CMP + H+ + Phosphatidylglycerophosphate (12-methyl-tetradecanoyl, anteiso-C15) in the cytosol. anteisopentadecanoyl-CDPdiacylglycerolsn-glycerol-3-phosphate 3-phosphatidyltransferase (EC 2.7.8.5), encoded by SAG0083_RS116535 or WP_000976003.1.
- H2O + Phosphatidylglycerophosphate (12-methyl-tetradecanoyl, anteiso-C15) → Phosphatidylglycerol (12-methyl-tetradecanoyl, anteiso-C15) + phosphate in the cytosol. anteisopentadecanoyl-Phosphatidylglycerophosphate phosphohydrolase (EC 3.1.3.27), encoded by SAG0083_RS112595.
- fa12coa,Anteiso-C17:0 CoA Anteisoheptadecanoyl-CoA + Glycerol 3-phosphate → 1-anteisoheptadecanoyl-sn-glycerol 3-phosphate (14-methyl-hexadecanoyl, anteiso-C17) + CoA in the cytosol. anteisoheptadecanoyl-glycerol-3-phosphate O-acyltransferase (EC 2.3.1.15), encoded by WP_001877125.1 or (SAG0083_RS120720 and SAG0083_RS113870).
- 1-anteisoheptadecanoyl-sn-glycerol 3-phosphate (14-methyl-hexadecanoyl, anteiso-C17) + fa12coa,Anteiso-C17:0 CoA Anteisoheptadecanoyl-CoA → CoA + 1,2-dianteisoheptadecanoyl-sn-glycerol 3-phosphate (14-methyl-hexadecanoyl, anteiso-C17) in the cytosol. anteisoheptadecanoyl-1-acylglycerol-3-phosphate O-acyltransferase (EC 2.3.1.51), encoded by SAG0083_RS118135.
- CTP + H+ + 1,2-dianteisoheptadecanoyl-sn-glycerol 3-phosphate (14-methyl-hexadecanoyl, anteiso-C17) → CDP-1,2-dianteisoheptadecanoylglycerol (14-methyl-hexadecanoyl, anteiso-C17) + Diphosphate in the cytosol. anteisoheptadecanoyl-phosphatidate cytidylyltransferase (EC 2.7.7.41), encoded by QOR44_RS09075 [WP_000664686.1] or SAG0083_RS119025.
- CDP-1,2-dianteisoheptadecanoylglycerol (14-methyl-hexadecanoyl, anteiso-C17) + Glycerol 3-phosphate → CMP + H+ + Phosphatidylglycerophosphate (14-methyl-hexadecanoyl, anteiso-C17) in the cytosol. anteisoheptadecanoyl-CDPdiacylglycerolsn-glycerol-3-phosphate 3-phosphatidyltransferase (EC 2.7.8.5), encoded by WP_000976003.1 or SAG0083_RS116535.
- H2O + Phosphatidylglycerophosphate (14-methyl-hexadecanoyl, anteiso-C17) → Phosphatidylglycerol (14-methyl-hexadecanoyl, anteiso-C17) + phosphate in the cytosol. anteisoheptadecanoyl-Phosphatidylglycerophosphate phosphohydrolase (EC 3.1.3.27), encoded by SAG0083_RS112595.
- CDP-1,2-dianteisoheptadecanoylglycerol (14-methyl-hexadecanoyl, anteiso-C17) + L-serine → CMP + H+ + Phosphatidylserine (14-methyl-hexadecanoyl, anteiso-C17) in the cytosol. anteisoheptadecanoyl-CDPdiacylglycerol-serine O-phosphatidyltransferase (EC 2.7.8.8), no gene assigned.
- H+ + Phosphatidylserine (14-methyl-hexadecanoyl, anteiso-C17) → CO2 + Phosphatidylethanolamine (14-methyl-hexadecanoyl, anteiso-C17) in the cytosol. anteisoheptadecanoyl-phosphatidylserine decarboxylase (EC 4.1.1.65), no gene assigned.
- H2O + 1,2-dianteisoheptadecanoyl-sn-glycerol 3-phosphate (14-methyl-hexadecanoyl, anteiso-C17) → 1,2-Dianteisoheptadecanoyl-sn-glycerol + phosphate in the cytosol. anteisoheptadecanoyl-phosphatidic acid phosphatase (EC 3.1.3.4), no gene assigned.
- 1,2-Dianteisoheptadecanoyl-sn-glycerol + UDPglucose ⇌ H+ + Monoglucosyl-1,2 dianteisoheptadecanoylglycerol + UDP in the cytosol. anteisoheptadecanoyl-UDP-glucosyltransferase (monoglucosyl), no gene assigned.
- Monoglucosyl-1,2 dianteisoheptadecanoylglycerol + UDPglucose ⇌ Diglucosyl-1,2 dianteisoheptadecanoylglycerol + H+ + UDP in the cytosol. anteisoheptadecanoyl-UDP-glucosyltransferase (diglucosyl), no gene assigned.
- 1,2-Dianteisoheptadecanoyl-sn-glycerol + ATP → ADP + H+ + 1,2-dianteisoheptadecanoyl-sn-glycerol 3-phosphate (14-methyl-hexadecanoyl, anteiso-C17) in the cytosol. anteisoheptadecanoyl-Diacylglycerol kinase (EC 2.7.1.107), encoded by WP_000177413.1 or WP_000833757.1 or WP_000744293.1 or SAG0083_RS111855.
- Glycerol 3-phosphate + H+ + fa1coa,Iso-C14:0 CoA Isotetradecanoyl-CoA → 1-isotetradecanoyl-sn-glycerol 3-phosphate (12-methyl-tridecanoyl, iso-C14) + CoA in the cytosol. isotetradecanoyl-glycerol-3-phosphate O-acyltransferase (EC 2.3.1.15), encoded by WP_001877125.1 or (SAG0083_RS113870 and SAG0083_RS120720).
- 1-isotetradecanoyl-sn-glycerol 3-phosphate (12-methyl-tridecanoyl, iso-C14) + fa1coa,Iso-C14:0 CoA Isotetradecanoyl-CoA → CoA + H+ + 1,2-diisotetradecanoyl-sn-glycerol 3-phosphate (12-methyl-tridecanoyl, iso-C14) in the cytosol. isotetradecanoyl-1-acylglycerol-3-phosphate O-acyltransferase (EC 2.3.1.51), encoded by SAG0083_RS118135.
- CTP + H+ + 1,2-diisotetradecanoyl-sn-glycerol 3-phosphate (12-methyl-tridecanoyl, iso-C14) → CDP-1,2-diisotetradecanoylglycerol (12-methyl-tridecanoyl, iso-C14) + Diphosphate in the cytosol. isotetradecanoyl-phosphatidate cytidylyltransferase (EC 2.7.7.41), encoded by SAG0083_RS119025 or QOR44_RS09075 [WP_000664686.1].
- CDP-1,2-diisotetradecanoylglycerol (12-methyl-tridecanoyl, iso-C14) + Glycerol 3-phosphate → CMP + H+ + Phosphatidylglycerophosphate (12-methyltridecanoyl, iso-C14) in the cytosol. isotetradecanoyl-CDPdiacylglycerolsn-glycerol-3-phosphate 3-phosphatidyltransferase (EC 2.7.8.5), encoded by SAG0083_RS116535 or WP_000976003.1.
- H2O + Phosphatidylglycerophosphate (12-methyltridecanoyl, iso-C14) → Phosphatidylglycerol (12-methyltridecanoyl, iso-C14) + phosphate in the cytosol. isotetradecanoyl-Phosphatidylglycerophosphate phosphohydrolase (EC 3.1.3.27), encoded by SAG0083_RS112595.
- Glycerol 3-phosphate + H+ + fa3coa,Iso-C15:0 CoA Isopentadecanoyl-CoA → 1-isopentadecanoyl-sn-glycerol 3-phosphate (13-methyl-tetradecanoyl, iso-C15) + CoA in the cytosol. isopentadecanoyl-glycerol-3-phosphate O-acyltransferase (EC 2.3.1.15), encoded by WP_001877125.1 or (SAG0083_RS113870 and SAG0083_RS120720).
- 1-isopentadecanoyl-sn-glycerol 3-phosphate (13-methyl-tetradecanoyl, iso-C15) + fa3coa,Iso-C15:0 CoA Isopentadecanoyl-CoA → CoA + H+ + 1,2-diisopentadecanoyl-sn-glycerol 3-phosphate (13-methyl-tetradecanoyl, iso-C15) in the cytosol. isopentadecanoyl-1-acylglycerol-3-phosphate O-acyltransferase (EC 2.3.1.51), encoded by SAG0083_RS118135.
- CTP + H+ + 1,2-diisopentadecanoyl-sn-glycerol 3-phosphate (13-methyl-tetradecanoyl, iso-C15) → CDP-1,2-diisopentadecanoylglycerol (13-methyl-tetradecanoyl, iso-C15) + Diphosphate in the cytosol. isopentadecanoyl-phosphatidate cytidylyltransferase (EC 2.7.7.41), encoded by QOR44_RS09075 [WP_000664686.1] or SAG0083_RS119025.
- CDP-1,2-diisopentadecanoylglycerol (13-methyl-tetradecanoyl, iso-C15) + Glycerol 3-phosphate → CMP + H+ + Phosphatidylglycerophosphate (13-methyltetradecanoyl, iso-C15) in the cytosol. isopentadecanoyl-CDPdiacylglycerolsn-glycerol-3-phosphate 3-phosphatidyltransferase (EC 2.7.8.5), encoded by SAG0083_RS116535 or WP_000976003.1.
- H2O + Phosphatidylglycerophosphate (13-methyltetradecanoyl, iso-C15) → Phosphatidylglycerol (13-methyltetradecanoyl, iso-C15) + phosphate in the cytosol. isopentadecanoyl-Phosphatidylglycerophosphate phosphohydrolase (EC 3.1.3.27), encoded by SAG0083_RS112595.
- Glycerol 3-phosphate + H+ + fa6coa,Iso-C16:0 CoA Isohexadecanoyl-CoA → 1-isohexadecanoyl-sn-glycerol 3-phosphate (14-methyl-pentadecanoyl, iso-C16) + CoA in the cytosol. isohexadecanoyl-glycerol-3-phosphate O-acyltransferase (EC 2.3.1.15), encoded by WP_001877125.1 or (SAG0083_RS113870 and SAG0083_RS120720).
- 1-isohexadecanoyl-sn-glycerol 3-phosphate (14-methyl-pentadecanoyl, iso-C16) + fa6coa,Iso-C16:0 CoA Isohexadecanoyl-CoA → CoA + H+ + 1,2-diisohexadecanoyl-sn-glycerol 3-phosphate (14-methyl-pentadecanoyl, iso-C16) in the cytosol. isohexadecanoyl-1-acylglycerol-3-phosphate O-acyltransferase (EC 2.3.1.51), encoded by SAG0083_RS118135.
- CTP + H+ + 1,2-diisohexadecanoyl-sn-glycerol 3-phosphate (14-methyl-pentadecanoyl, iso-C16) → CDP-1,2-diisohexadecanoylglycerol (14-methyl-pentadecanoyl, iso-C16) + Diphosphate in the cytosol. isohexadecanoyl-phosphatidate cytidylyltransferase (EC 2.7.7.41), encoded by SAG0083_RS119025 or QOR44_RS09075 [WP_000664686.1].
- CDP-1,2-diisohexadecanoylglycerol (14-methyl-pentadecanoyl, iso-C16) + Glycerol 3-phosphate → CMP + H+ + Phosphatidylglycerophosphate (14-methylpentadecanoyl, iso-C16) in the cytosol. isohexadecanoyl-CDPdiacylglycerolsn-glycerol-3-phosphate 3-phosphatidyltransferase (EC 2.7.8.5), encoded by SAG0083_RS116535 or WP_000976003.1.
- H2O + Phosphatidylglycerophosphate (14-methylpentadecanoyl, iso-C16) → Phosphatidylglycerol (14-methylpentadecanoyl, iso-C16) + phosphate in the cytosol. isohexadecanoyl-Phosphatidylglycerophosphate phosphohydrolase (EC 3.1.3.27), encoded by SAG0083_RS112595.
- Glycerol 3-phosphate + fa11coa, Iso-C17:0 CoA Isoheptadecanoyl-CoA → 1-isoheptadecanoyl-sn-glycerol 3-phosphate (15-methyl-hexadecanoyl, iso-C17) + CoA in the cytosol. isoheptadecanoyl-glycerol-3-phosphate O-acyltransferase (EC 2.3.1.15), encoded by WP_001877125.1 or (SAG0083_RS113870 and SAG0083_RS120720).
- 1-isoheptadecanoyl-sn-glycerol 3-phosphate (15-methyl-hexadecanoyl, iso-C17) + fa11coa, Iso-C17:0 CoA Isoheptadecanoyl-CoA → CoA + 1,2-diisoheptadecanoyl-sn-glycerol 3-phosphate (15-methyl-hexadecanoyl, iso-C17) in the cytosol. isoheptadecanoyl-1-acylglycerol-3-phosphate O-acyltransferase (EC 2.3.1.51), encoded by SAG0083_RS118135.
- CTP + H+ + 1,2-diisoheptadecanoyl-sn-glycerol 3-phosphate (15-methyl-hexadecanoyl, iso-C17) → CDP-1,2-diisoheptadecanoylglycerol (15-methyl-hexadecanoyl, iso-C17) + Diphosphate in the cytosol. isoheptadecanoyl-phosphatidate cytidylyltransferase (EC 2.7.7.41), encoded by SAG0083_RS119025 or QOR44_RS09075 [WP_000664686.1].
- CDP-1,2-diisoheptadecanoylglycerol (15-methyl-hexadecanoyl, iso-C17) + Glycerol 3-phosphate → CMP + H+ + Phosphatidylglycerophosphate (15-methyl-hexadecanoyl, iso-C17) in the cytosol. isoheptadecanoyl-CDPdiacylglycerolsn-glycerol-3-phosphate 3-phosphatidyltransferase (EC 2.7.8.5), encoded by SAG0083_RS116535 or WP_000976003.1.
- H2O + Phosphatidylglycerophosphate (15-methyl-hexadecanoyl, iso-C17) → Phosphatidylglycerol (15-methyl-hexadecanoyl, iso-C17) + phosphate in the cytosol. isoheptadecanoyl-Phosphatidylglycerophosphate phosphohydrolase (EC 3.1.3.27), encoded by SAG0083_RS112595.
- CDP-1,2-diisoheptadecanoylglycerol (15-methyl-hexadecanoyl, iso-C17) + L-serine → CMP + H+ + Phosphatidylserine (15-methyl-hexadecanoyl, iso-C17) in the cytosol. isoheptadecanoyl-CDPdiacylglycerol-serine O-phosphatidyltransferase (EC 2.7.8.8), no gene assigned.
- H+ + Phosphatidylserine (15-methyl-hexadecanoyl, iso-C17) → CO2 + Phosphatidylethanolamine (15-methyl-hexadecanoyl, iso-C17) in the cytosol. isoheptadecanoyl-phosphatidylserine decarboxylase (EC 4.1.1.65), no gene assigned.
- H2O + 1,2-diisoheptadecanoyl-sn-glycerol 3-phosphate (15-methyl-hexadecanoyl, iso-C17) → 1,2-Diisoheptadecanoyl-sn-glycerol + phosphate in the cytosol. isoheptadecanoyl-phosphatidic acid phosphatase (EC 3.1.3.4), no gene assigned.
- 1,2-Diisoheptadecanoyl-sn-glycerol + ATP → ADP + H+ + 1,2-diisoheptadecanoyl-sn-glycerol 3-phosphate (15-methyl-hexadecanoyl, iso-C17) in the cytosol. isoheptadecanoyl-Diacylglycerol kinase (EC 2.7.1.107), encoded by SAG0083_RS111855 or WP_000744293.1 or WP_000177413.1 or WP_000833757.1.
- CTP + Glycerol 3-phosphate + H+ → CDPglycerol + Diphosphate in the cytosol. glycerol-3-phosphate cytidylyltransferase (EC 2.7.7.39), no gene assigned.
- Glycerol 3-phosphate + NAD+ ⇌ Dihydroxyacetone phosphate + H+ + NADH in the cytosol. Glycerol-3-Phosphate Dehydrogenase (NAD) (EC 1.1.1.94), encoded by SAG0083_RS114935 or SAG0083_RS114935.
- Glycerol 3-phosphate + NADP+ → Dihydroxyacetone phosphate + H+ + NADPH in the cytosol. glycerol-3-phosphate dehydrogenase (NADP) (EC 1.1.1.94), encoded by SAG0083_RS114935 or SAG0083_RS114935.
- Glycerol 3-phosphate + O2 → Dihydroxyacetone phosphate + Hydrogen peroxide in the cytosol. glycerol 3 phosphate oxidase (EC 1.1.3.21), encoded by SAG0083_RS113535 or glpO [WP_000396084.1].
- Acetyl-CoA + H2O + 2,3,4,5-Tetrahydrodipicolinate ⇌ N Acetyl L 2 amino 6 oxopimelate + CoA in the cytosol. apolipoprotein N acyl transferase (EC 2.3.1.-), encoded by 1105274.3.23.peg.
- CTP + D-Fructose 6-phosphate ⇌ CDP + D-Fructose 1,6-bisphosphate + H+ in the cytosol. CTP:D-fructose-6-phosphate 1-phosphotransferase, encoded by SAG0083_RS118845.
- 1,2-Diacyl-sn-glycerol (didodecanoyl, n-C12:0) + ATP → ADP + H+ + 1,2-didodecanoyl-sn-glycerol 3-phosphate in the cytosol. diacylglycerol kinase (n-C12:0) (EC 2.7.1.107), encoded by SAG0083_RS111855 or WP_000744293.1 or WP_000833757.1 or WP_000177413.1.
- 1,2-Diacyl-sn-glycerol (ditetradecanoyl, n-C14:0) + ATP → ADP + H+ + 1,2-ditetradecanoyl-sn-glycerol 3-phosphate in the cytosol. diacylglycerol kinase (n-C14:0) (EC 2.7.1.107), encoded by WP_000744293.1 or WP_000177413.1 or WP_000833757.1 or SAG0083_RS111855.
- 1,2-Diacyl-sn-glycerol (ditetradec-7-enoyl, n-C14:1) + ATP → ADP + H+ + 1,2-ditetradec-7-enoyl-sn-glycerol 3-phosphate in the cytosol. diacylglycerol kinase (n-C14:1) (EC 2.7.1.107), encoded by SAG0083_RS111855 or WP_000833757.1 or WP_000177413.1 or WP_000744293.1.
- 1,2-Diacyl-sn-glycerol (dihexadecanoyl, n-C16:0) + ATP → ADP + H+ + 1,2-dihexadecanoyl-sn-glycerol 3-phosphate in the cytosol. diacylglycerol kinase (n-C16:0) (EC 2.7.1.107), encoded by WP_000744293.1 or WP_000177413.1 or WP_000833757.1 or SAG0083_RS111855.
- 1,2-Diacyl-sn-glycerol (dihexadec-9-enoyl, n-C16:1) + ATP → ADP + H+ + 1,2-dihexadec-9-enoyl-sn-glycerol 3-phosphate in the cytosol. diacylglycerol kinase (n-C16:1) (EC 2.7.1.107), encoded by WP_000744293.1 or WP_000833757.1 or WP_000177413.1 or SAG0083_RS111855.
- 1,2-Diacyl-sn-glycerol (dioctadec-11-enoyl, n-C18:1) + ATP → ADP + H+ + 1,2-dioctadec-11-enoyl-sn-glycerol 3-phosphate in the cytosol. diacylglycerol kinase (n-C18:1) (EC 2.7.1.107), encoded by SAG0083_RS111855 or WP_000744293.1 or WP_000833757.1 or WP_000177413.1.
- (2-Aminoethyl)phosphonate + CTP + H+ → CMP-2-aminoethylphosphonate + Diphosphate in the cytosol. Ethanolamine-Phosphate Cytidylyltransferase (EC 2.7.7.14), encoded by SAG0083_RS112350.
- sn-Glycero-3-phosphocholine + H2O → Choline + Glycerol 3-phosphate + H+ in the cytosol. Glycerophosphodiester Phosphodiesterase (Glycerophosphocholine) (EC 3.1.4.2, 3.1.4.46), encoded by SAG0083_RS116790 or WP_000942628.1.
- Choline + NADP+ ⇌ betaine aldehyde + H+ + NADPH in the cytosol. Choline dehydrogenase (NADP), encoded by SAG0083_RS120565 or SAG0083_RS120765 or QOR44_RS07990 [WP_001200719.1] or SAG0083_RS120560.
- ATP + Choline → ADP + choline phosphate(1-) + H+ in the cytosol. Choline Kinase (EC 2.7.1.32), encoded by SAG0083_RS117120 or WP_000659719.1.
- sn-Glycero-3-phosphoethanolamine + H2O → Ethanolamine + Glycerol 3-phosphate + H+ in the cytosol. Glycerophosphodiester phosphodiesterase (Glycerophosphoethanolamine) (EC 3.1.4.46), encoded by SAG0083_RS116790 or WP_000942628.1.
- Glycerophosphoglycerol + H2O → Glycerol 3-phosphate + Glycerol + H+ in the cytosol. Glycerophosphodiester phosphodiesterase (Glycerophosphoglycerol) (EC 3.1.4.46), encoded by SAG0083_RS116790 or WP_000942628.1.
- 1,2-Dianteisopentadecanoyl-sn-glycerol + ATP → ADP + H+ + 1,2-dianteisopentadecanoyl-sn-glycerol 3-phosphate (12-methyl-tetradecanoyl, anteiso-C15) in the cytosol. anteisopentadecanoyl-Diacylglycerol kinase (EC 2.7.1.107), encoded by WP_000744293.1 or WP_000833757.1 or WP_000177413.1 or SAG0083_RS111855.
- 1,2-Diisohexadecanoyl-sn-glycerol + ATP → ADP + H+ + 1,2-diisohexadecanoyl-sn-glycerol 3-phosphate (14-methyl-pentadecanoyl, iso-C16) in the cytosol. isohexadecanoyl-Diacylglycerol kinase (EC 2.7.1.107), encoded by SAG0083_RS111855 or WP_000744293.1 or WP_000177413.1 or WP_000833757.1.
- 1,2-Diisopentadecanoyl-sn-glycerol + ATP → ADP + H+ + 1,2-diisopentadecanoyl-sn-glycerol 3-phosphate (13-methyl-tetradecanoyl, iso-C15) in the cytosol. isopentadecanoyl-Diacylglycerol kinase (EC 2.7.1.107), encoded by SAG0083_RS111855 or WP_000833757.1 or WP_000177413.1 or WP_000744293.1.
- 1,2-Diisotetradecanoyl-sn-glycerol + ATP → ADP + H+ + 1,2-diisotetradecanoyl-sn-glycerol 3-phosphate (12-methyl-tridecanoyl, iso-C14) in the cytosol. isotetradecanoyl-Diacylglycerol kinase (EC 2.7.1.107), encoded by WP_000833757.1 or WP_000177413.1 or WP_000744293.1 or SAG0083_RS111855.
- 2-Acyl-Sn-Glycero-3-Phosphocholine ⇌ lysophosphatidylcholine in the cytosol. Lysolecithin 2,3-acylmutase, encoded by SAG0083_RS115540 or glmM [WP_000521427.1].
- N-methylethanolaminium phosphate(1-) + CTP + H+ ⇌ CDP-N-methylethanolamine + Diphosphate in the cytosol. CTP:N-methylethanolamine-phosphate cytidylyltransferase, encoded by WP_001865311.1 or SAG0083_RS111495.
- CTP + O-phosphonatoethanaminium(1-) + H+ → CDP-ethanolamine(1-) + Diphosphate in the cytosol. Phosphoethanolamine Cytidyltransferase (EC 2.7.7.14), encoded by SAG0083_RS112350.
- 1-alkyl 2-acylglycerol + CDP-ethanolamine(1-) + H+ → 1-alkyl 2-acylglycerol 3-phosphoethanolamine + CMP + H2O in the cytosol. Alkyl Acylglycerol Phosphoethanolamine Transferase, encoded by SAG0083_RS113465 or mraY [WP_000480020.1].